Path2Models BMID000000141128: Lysine biosynthesis
Organism: Pantoea sp. (strain At-9b)
18 reactions and 51 genes.
The model assigns no subsystems; reactions are grouped by the KEGG pathway of their KEGG reaction, so a group may be only a fragment of its pathway. Arrows are two-way because the pipeline did not curate directions.

- ATP + L-aspartate(1-) <=> 4-phosphonato-L-aspartic acid(2-) + ADP in the intracellular. ATP:L-aspartate 4-phosphotransferase (EC 2.7.2.4), encoded by Pat9b_0238 or Pat9b_0608 or Pat9b_3858 or MetaCyc_GI0L_634_MONOMER or MetaCyc_GI0L_3960_MONOMER or MetaCyc_GI0L_257_MONOMER.
- H(+) + 4-phosphonato-L-aspartic acid(2-) + NADPH <=> L-aspartate 4-semialdehyde + NADP(+) + phosphate in the intracellular. L-Aspartate-4-semialdehyde:NADP+ oxidoreductase (phosphorylating) (EC 1.2.1.11), encoded by Pat9b_0242 or MetaCyc_GI0L_261_MONOMER or MetaCyc_GI0L_2825_MONOMER.
- H(+) + NADH(2-) + L-aspartate 4-semialdehyde <=> L-homoserine zwitterion + NAD(+) in the intracellular. L-Homoserine:NAD+ oxidoreductase (EC 1.1.1.3), encoded by Pat9b_0608 or Pat9b_3858.
- H(+) + L-aspartate 4-semialdehyde + NADPH <=> L-homoserine zwitterion + NADP(+) in the intracellular. L-homoserine:NADP+ oxidoreductase (EC 1.1.1.3), encoded by Pat9b_0608 or Pat9b_3858 or MetaCyc_GI0L_3960_MONOMER.
- H(+) + NADPH + (S)-2,3-dihydrodipicolinate <=> (S)-2,3,4,5-tetrahydrodipicolinate(2-) + NADP(+) in the intracellular. 2,3,4,5-Tetrahydrodipicolinate:NADP+ oxidoreductase (EC 1.3.1.26), encoded by Pat9b_0626.
- H(+) + NADH(2-) + (S)-2,3-dihydrodipicolinate <=> (S)-2,3,4,5-tetrahydrodipicolinate(2-) + NAD(+) in the intracellular. 2,3,4,5-Tetrahydrodipicolinate:NAD+ oxidoreductase (EC 1.3.1.26), encoded by Pat9b_0626.
- H2O + (S)-2,3,4,5-tetrahydrodipicolinate(2-) + succinyl-CoA(5-) <=> CoA + L-2-succinylamino-6-oxoheptanedioate(3-) in the intracellular. Succinyl-CoA:2,3,4,5-tetrahydropyridine-2,6-dicarboxylate N-succinyltransferase (EC 2.3.1.117), encoded by Pat9b_0746.
- L-2-succinylamino-6-oxoheptanedioate(3-) + L-glutamate <=> N-(3-carboxylatopropionyl)-LL-2,6-diaminopimelate(2-) + 2-oxoglutarate in the intracellular. N-Succinyl-L-2,6-diaminoheptanedioate:2-oxoglutarate amino-transferase (EC 2.6.1.17), encoded by Pat9b_3672 or MetaCyc_GI0L_3767_MONOMER.
- H2O + 2-oxoglutarate + acetyl-CoA(4-) <=> H(+) + (2R)-homocitrate + CoA in the intracellular. acetyl-CoA:2-oxoglutarate C-acetyltransferase (thioester-hydrolysing, carboxymethyl forming) (EC 2.3.3.14, 4.1.3.21), encoded by Pat9b_4710 or MetaCyc_GI0L_5577_MONOMER.
- H2O + but-1-ene-1,2,4-tricarboxylate <=> (2R)-homocitrate in the intracellular. 2-Hydroxybutane-1,2,4-tricarboxylate hydro-lyase (EC 4.2.1.114, 4.2.1.36, 4.2.1.79), encoded by Pat9b_2074.
- succinate(2-) + (2S,6S)-2,6-diaminopimelic acid dizwitterion <=> N-(3-carboxylatopropionyl)-LL-2,6-diaminopimelate(2-) + H2O in the intracellular. N-Succinyl-LL-2,6-diaminoheptanedioate amidohydrolase (EC 3.5.1.18), encoded by Pat9b_2873 or Pat9b_5565 or MetaCyc_GI0L_2942_MONOMER.
- H(+) + H2O + (S)-2,3,4,5-tetrahydrodipicolinate(2-) <=> (S)-2-amino-6-oxopimelate in the intracellular. R04336 (EC 3.5.99.-), no gene assigned.
- pyruvate + L-aspartate 4-semialdehyde <=> H(+) + H2O + (4S)-4-hydroxy-2,3,4,5-tetrahydro-(2S)-dipicolinate in the intracellular. L-aspartate-4-semialdehyde hydro-lyase [adding pyruvate and cyclizing; (2S,4S)-4-hydroxy-2,3,4,5-tetrahydrodipicolinate-forming] (EC 4.3.3.-, 4.3.3.7), encoded by Pat9b_0006 or Pat9b_0707 or Pat9b_1911 or Pat9b_2880 or Pat9b_3067 or Pat9b_4267 or Pat9b_4268 or Pat9b_4415 or Pat9b_5558 or MetaCyc_GI0L_5729_MONOMER or MetaCyc_GI0L_5730_MONOMER or MetaCyc_GI0L_5877_MONOMER or MetaCyc_GI0L_4535_MONOMER or MetaCyc_GI0L_6_MONOMER or MetaCyc_GI0L_733_MONOMER or MetaCyc_GI0L_1965_MONOMER or MetaCyc_GI0L_2949_MONOMER or MetaCyc_GI0L_3146_MONOMER.
- H(+) + UDP-N-acetylmuramoyl-L-alanyl-D-glutamyl-6-carboxy-L-lysyl-D-alanyl-D-alanine + ADP + phosphate <=> UDP-N-acetylmuramoyl-L-alanyl-D-gamma-glutamyl-meso-2,6-diaminoheptanedioate(4-) + ATP + D-alanyl-D-alanine in the intracellular. UDP-N-acetylmuramoyl-L-alanyl-D-glutamyl-meso-2,6-diaminoheptanedioate:D-alanyl-D-alanine ligase(ADP-forming) (EC 6.3.2.10, 6.3.2.15), encoded by Pat9b_0660 or MetaCyc_GI0L_686_MONOMER.
- H(+) + UDP-N-acetylmuramoyl-L-alanyl-D-gamma-glutamyl-meso-2,6-diaminoheptanedioate(4-) + ADP + phosphate <=> ATP + meso-2,6-diaminopimelic acid dizwitterion + UDP-N-acetylmuramoyl-L-alanyl-D-glutamate(4-) in the intracellular. UDP-N-acetylmuramoyl-L-alanyl-D-glutamate:(L)-meso-2,6-diaminoheptanedioate gamma-ligase (ADP-forming) (EC 6.3.2.13), encoded by Pat9b_0659 or MetaCyc_GI0L_685_MONOMER.
- (2S,6S)-2,6-diaminopimelic acid dizwitterion <=> meso-2,6-diaminopimelic acid dizwitterion in the intracellular. LL-2,6-Diaminoheptanedioate 2-epimerase (EC 5.1.1.7), encoded by Pat9b_0159 or MetaCyc_GI0L_165_MONOMER.
- H(+) + meso-2,6-diaminopimelic acid dizwitterion <=> CO(2) + L-lysinium(1+) in the intracellular. meso-2,6-diaminoheptanedioate carboxy-lyase (L-lysine-forming) (EC 4.1.1.20), encoded by Pat9b_3160 or MetaCyc_GI0L_3241_MONOMER.
- acetate + (2S,6S)-2,6-diaminopimelic acid dizwitterion <=> N-acetyl-LL-2,6-diaminopimelate(1-) + H2O in the intracellular. N6-Acetyl-LL-2,6-diaminoheptanedioate amidohydrolase (EC 3.5.1.47), encoded by MetaCyc_GI0L_4199_MONOMER or MetaCyc_GI0L_4581_MONOMER or MetaCyc_GI0L_4677_MONOMER or MetaCyc_GI0L_4686_MONOMER or MetaCyc_GI0L_4699_MONOMER or MetaCyc_GI0L_2536_MONOMER.